One subsystem of 25571 (SBRG/Pseudomonas_putida_GEMs), a genome-scale metabolic model of an organism or community that the file does not name: 9 reactions and 2 genes.
The model file names no subsystems; reactions are grouped by the subsystem or pathway that their identifiers have in BiGG, VMH, KEGG or MetaCyc, so a group may be only a fragment of its pathway.

1. D Amino acid dehydrogenase tyr D, EC 1.4.99.1
   Flavin adenine dinucleotide oxidized + H2O + D Tyrosine -> 3-(4-Hydroxyphenyl)pyruvate + Flavin adenine dinucleotide reduced + Ammonium  (cytosol)
   Genes: PP_5270

2. D Amino acid dehydrogenase val D, EC 1.4.99.1
   Flavin adenine dinucleotide oxidized + H2O + D Valine -> 3-Methyl-2-oxobutanoate + Flavin adenine dinucleotide reduced + Ammonium  (cytosol)
   Genes: PP_5270

3. D Amino acid dehydrogenase arg D, EC 1.4.99.1
   D-Arginine + Flavin adenine dinucleotide oxidized + H2O -> 2-Oxoarginine + Flavin adenine dinucleotide reduced + Ammonium  (cytosol)
   Genes: PP_5270

4. D Amino acid dehydrogenase leu D, EC 1.4.99.1
   Flavin adenine dinucleotide oxidized + H2O + D Leucine -> 4-Methyl-2-oxopentanoate + Flavin adenine dinucleotide reduced + Ammonium  (cytosol)
   Genes: PP_5270

5. D Amino acid dehydrogenase D met, EC 1.4.99.1
   Flavin adenine dinucleotide oxidized + H2O + D-Methionine -> 2-keto-4-methylthiobutyrate + Flavin adenine dinucleotide reduced + Ammonium  (cytosol)
   Genes: PP_5270

6. D Amino acid dehydrogenase orn D, EC 1.4.99.1
   Flavin adenine dinucleotide oxidized + H2O + D-Ornithine -> 5-Amino-2-oxopentanoate + Flavin adenine dinucleotide reduced + Ammonium  (cytosol)
   Genes: PP_5270

7. D Amino acid dehydrogenase pro D, EC 1.4.99.1
   Flavin adenine dinucleotide oxidized + D-Proline -> 1-Pyrroline-2-carboxylate + Flavin adenine dinucleotide reduced + H+  (cytosol)
   Genes: PP_5270

8. Delta1 piperideine 2 carboxylate reductase, EC 1.5.1.21
   1-Pyrroline-2-carboxylate + 2 H+ + Nicotinamide adenine dinucleotide phosphate - reduced -> Nicotinamide adenine dinucleotide phosphate + L-Proline  (cytosol)
   Genes: PP_3591

9. D Amino acid dehydrogenase ser D, EC 1.4.99.1
   Flavin adenine dinucleotide oxidized + H2O + D-Serine -> Flavin adenine dinucleotide reduced + Hydroxypyruvate + Ammonium  (cytosol)
   Genes: PP_5270

Genes: PP_3591, PP_5270

Subsystem: Alternate Carbon and Nitrogen source, D Amino acids Metabolism